One subsystem of 380_genome (pavan-kumar-s/community_modelling), a genome-scale metabolic model of an organism or community that the file does not name: 24 reactions and 4 genes.

1. Succinyl-CoA:acetyl-CoA C-acyltransferase, EC 2.3.1.9, 2.3.1.16
   CoA + 3-Oxoadipyl-CoA -> Acetyl-CoA + Succinyl-CoA  (cytosol)
   Genes: NODE_1_46830_45661 or NODE_2_481451_482608 or NODE_2_312418_313575

2. acetyl-CoA:propanoyl-CoA 2-C-acetyltransferase, EC 2.3.1.9, 2.3.1.16
   Acetyl-CoA + Propionyl-CoA <-> CoA + 2-Methylacetoacetyl-CoA  (cytosol)
   Genes: NODE_1_46830_45661 or NODE_2_481451_482608 or NODE_2_312418_313575

3. butanoyl-CoA:acetyl-CoA C-butanoyltransferase, EC 2.3.1.9, 2.3.1.16
   Acetyl-CoA + Butyryl-CoA <-> CoA + 3-Oxohexanoyl-CoA  (cytosol)
   Genes: NODE_1_46830_45661 or NODE_2_481451_482608 or NODE_2_312418_313575

4. Octanoyl-CoA:acetyl-CoA C-acyltransferase, EC 2.3.1.9, 2.3.1.16
   Acetyl-CoA + Octanoyl-CoA <-> CoA + 3-Oxodecanoyl-CoA  (cytosol)
   Genes: NODE_1_46830_45661 or NODE_2_481451_482608 or NODE_2_312418_313575

5. myristoyl-CoA:acetylCoA C-myristoyltransferase, EC 2.3.1.9, 2.3.1.16
   Acetyl-CoA + Myristoyl-CoA <-> CoA + 3-Oxopalmitoyl-CoA  (cytosol)
   Genes: NODE_1_46830_45661 or NODE_2_481451_482608 or NODE_2_312418_313575

6. Decanoyl-CoA:acetyl-CoA C-acyltransferase, EC 2.3.1.9, 2.3.1.16
   Acetyl-CoA + Decanoyl-CoA <-> CoA + 3-Oxododecanoyl-CoA  (cytosol)
   Genes: NODE_1_46830_45661 or NODE_2_481451_482608 or NODE_2_312418_313575

7. Hexanoyl-CoA:acetyl-CoA C-acyltransferase, EC 2.3.1.9, 2.3.1.16
   Acetyl-CoA + Hexanoyl-CoA <-> CoA + 3-Oxooctanoyl-CoA  (cytosol)
   Genes: NODE_1_46830_45661 or NODE_2_481451_482608 or NODE_2_312418_313575

8. rxn03796, EC 2.3.1.9, 2.3.1.16
   CoA + Benzoyl acetyl-CoA <-> H+ + Acetyl-CoA + Benzoyl-CoA  (cytosol)
   Genes: NODE_1_46830_45661 or NODE_2_481451_482608 or NODE_2_312418_313575

9. Acyl-CoA:acetyl-CoA C-acyltransferase, EC 2.3.1.9, 2.3.1.16
   Acetyl-CoA + Acyl-CoA <-> CoA + 3-Oxoacyl-CoA  (cytosol)
   Genes: NODE_1_46830_45661 or NODE_2_481451_482608 or NODE_2_312418_313575

10. Lauroyl-CoA:acetyl-CoA C-acyltransferase, EC 2.3.1.9, 2.3.1.16
   Acetyl-CoA + Lauroyl-CoA <-> CoA + 3-Oxotetradecanoyl-CoA  (cytosol)
   Genes: NODE_1_46830_45661 or NODE_2_481451_482608 or NODE_2_312418_313575

11. rxn07681, EC 2.3.1.9, 2.3.1.16
   Acetyl-CoA + OPC6-CoA <-> CoA + 3-Oxo-OPC8-CoA  (cytosol)
   Genes: NODE_1_46830_45661 or NODE_2_481451_482608 or NODE_2_312418_313575

12. rxn07685, EC 2.3.1.9, 2.3.1.16
   Acetyl-CoA + OPC4-CoA <-> CoA + 3-Oxo-OPC6-CoA  (cytosol)
   Genes: NODE_1_46830_45661 or NODE_2_481451_482608 or NODE_2_312418_313575

13. rxn07689, EC 2.3.1.9, 2.3.1.16
   Acetyl-CoA + (+)-7-Isojasmonic acid CoA <-> CoA + 3-Oxo-OPC4-CoA  (cytosol)
   Genes: NODE_1_46830_45661 or NODE_2_481451_482608 or NODE_2_312418_313575

14. rxn07727, EC 2.3.1.9, 2.3.1.16
   Acetyl-CoA + (4Z,7Z,10Z,13Z,16Z,19Z)-Docosahexaenoyl-CoA <-> CoA + (6Z,9Z,12Z,15Z,18Z,21Z)-3-Oxotetracosahexa-6,9,12,15,18,21-enoyl-CoA  (cytosol)
   Genes: NODE_1_46830_45661 or NODE_2_481451_482608 or NODE_2_312418_313575

15. rxn07743, EC 2.3.1.9, 2.3.1.16
   Acetyl-CoA + (4Z,7Z,10Z,13Z,16Z)-Docosapentaenoyl-CoA <-> CoA + (6Z,9Z,12Z,15Z,18Z)-3-Oxotetracosapenta-6,9,12,15,18-enoyl-CoA  (cytosol)
   Genes: NODE_1_46830_45661 or NODE_2_481451_482608 or NODE_2_312418_313575

16. 7-methyl-3-oxo-6-octenoyl-CoA:acetyl-CoA C-acyltransferase, EC 2.3.1.9, 2.3.1.16
   CoA + 7-Methyl-3-oxo-6-octenoyl-CoA <-> Acetyl-CoA + 5-Methylhex-4-enoyl-CoA  (cytosol)
   Genes: NODE_1_46830_45661 or NODE_2_481451_482608 or NODE_2_312418_313575

17. 3-methylcrotonyl-CoA:acetyl-CoA C-acyltransferase, EC 2.3.1.9, 2.3.1.16
   CoA + 5-Methyl-3-oxo-4-hexenoyl-CoA <-> H+ + Acetyl-CoA + Dimethylacryloyl-CoA  (cytosol)
   Genes: NODE_1_46830_45661 or NODE_2_481451_482608 or NODE_2_312418_313575

18. acetyl-CoA C-acyltransferase, putative / 3-ketoacyl-CoA thiolase, putative, EC 2.3.1.9, 2.3.1.16
   CoA + 3alpha,7alpha-Dihydroxy-5beta-24-oxocholestanoyl-CoA -> Propionyl-CoA + Chenodeoxyglycocholoyl-CoA  (cytosol)
   Genes: NODE_1_46830_45661 or NODE_2_481451_482608 or NODE_2_312418_313575

19. 3-ketoacyl-CoA thiolase, EC 2.3.1.9, 2.3.1.16
   CoA + 3-Oxostearoyl-CoA -> H+ + Acetyl-CoA + Palmitoyl-CoA  (cytosol)
   Genes: NODE_1_46830_45661 or NODE_2_481451_482608 or NODE_2_312418_313575

20. acyl-CoA oxidase (hexadecanoyl-CoA), peroxisomal, EC 1.3.3.6
   O2 + Palmitoyl-CoA -> H2O2 + (2E)-Hexadecenoyl-CoA  (cytosol)
   Genes: NODE_6_229229_230272

21. acyl-CoA oxidase (octadecanoyl-CoA), peroxisomal, EC 1.3.3.6
   H+ + O2 + strcoa -> H2O2 + (2E)-Octadecenoyl-CoA  (cytosol)
   Genes: NODE_6_229229_230272

22. acyl-CoA oxidase, EC 1.3.3.6
   O2 + Myristoyl-CoA -> H2O2 + (2E)-Tetradecenoyl-CoA  (cytosol)
   Genes: NODE_6_229229_230272

23. acyl-CoA oxidase (dodecanoyl-CoA), peroxisomal, EC 1.3.3.6
   O2 + Lauroyl-CoA -> H2O2 + (2E)-Dodecenoyl-CoA  (cytosol)
   Genes: NODE_6_229229_230272

24. acyl-CoA oxidase (decanoyl-CoA), peroxisomal, EC 1.3.3.6
   O2 + Decanoyl-CoA -> H2O2 + (2E)-Decenoyl-CoA  (cytosol)
   Genes: NODE_6_229229_230272

Subsystem: 10-trans-heptadecenoyl-CoA degradation (reductase-dependent, yeast)